One subsystem of AGORA2 Staphylococcus aureus NN54, a genome-scale metabolic model of Staphylococcus aureus NN54, version 2.01: 24 reactions and 18 genes.

reaction | equation | compartment | EC | gene rule | PMID
4-amino-4-deoxychorismate synthase | chorismate + L-glutamine -> 4-amino-4-deoxychorismate + L-glutamate | cytosol | 2.6.1.85 | 1161392.3.1440_22.peg or 1161392.3.1441_21.peg | -
4-aminobenzoate synthase | 4-amino-4-deoxychorismate -> 4-Aminobenzoate + H+ + Pyruvate | cytosol | 4.1.3.38 | 1161392.3.1439.peg | -
dihydropteroate synthase | 2-Amino-4-hydroxy-6-hydroxymethyl-7,8-dihydropteridine + 4-Aminobenzoate -> Dihydropteroate + H2O | cytosol | 2.5.1.15 | NN54_RS13880 | -
dihydrofolate synthase | ATP + Dihydropteroate + L-glutamate -> ADP + 7,8-Dihydrofolate + H+ + phosphate | cytosol | 6.3.2.12 | 1161392.3.2317_11_19.peg | -
dihydrofolate reductase | 7,8-Dihydrofolate + NADP+ <-> Folate + NADPH | cytosol | 1.5.1.3 | NN54_RS03205 | -
Dihydrofolate Reductase | 7,8-Dihydrofolate + H+ + NADPH <-> NADP+ + 5,6,7,8-Tetrahydrofolate | cytosol | 1.5.1.3 | 1161392.3.594_12.peg | -
TetrahydrofolateL-glutamate gamma-ligase (ADP-forming) | ATP + L-glutamate + 5,6,7,8-Tetrahydrofolate -> ADP + H+ + phosphate + Tetrahydrofolyl-[Glu](2) | cytosol | 6.3.2.17 | 1161392.3.2317_11_19.peg | -
Formate-Tetrahydrofolate Ligase | ATP + Formate + 5,6,7,8-Tetrahydrofolate -> 10-Formyltetrahydrofolate + ADP + phosphate | cytosol | 6.3.2.17 | NN54_RS10790 | -
Folylpolyglutamate Synthetase (10Fthf) | 10-Formyltetrahydrofolate + ATP + 4 L-glutamate -> 10-formyltetrahydrofolate-[Glu](5) + ADP + 3 H2O + H+ + phosphate | cytosol | 6.3.2.17 | NN54_RS12535 and NN54_RS12535 | -
Methenyltetrahydrofolate Cyclohydrolase | H2O + 5,10-Methenyltetrahydrofolate <-> 10-Formyltetrahydrofolate + H+ | cytosol | 3.5.4.9 | NN54_RS10790 or (NN54_RS04790 and NN54_RS04790) | -
dihydropteroate synthase | 2-Amino-4-hydroxy-6-hydroxymethyl-7,8-dihydropteridine diphosphate + 4-Aminobenzoate -> Dihydropteroate + Diphosphate | cytosol | 2.5.1.15 | 1161392.3.2551.peg | -
alkaline phosphatase (Dihydroneopterin) | 7,8-dihydroneopterin 3-triphosphate(4-) + 3 H2O -> Dihydroneopterin + 2 H+ + 3 phosphate | cytosol | 3.1.3.1 | NN54_RS08880 | -
dihydroneopterin aldolase | Dihydroneopterin -> 2-Amino-4-hydroxy-6-hydroxymethyl-7,8-dihydropteridine + glycolaldehyde | cytosol | 4.1.2.25 | 1161392.3.2550_7.peg | -
2-amino-4-hydroxy-6-hydroxymethyldihydropteridine diphosphokinase | 2-Amino-4-hydroxy-6-hydroxymethyl-7,8-dihydropteridine + ATP -> 2-Amino-4-hydroxy-6-hydroxymethyl-7,8-dihydropteridine diphosphate + AMP + H+ | cytosol | 2.7.6.3 | 1161392.3.2549.peg | -
Meso-diaminopimelate D-dehydrogenase | meso-2,6-Diaminoheptanedioate + H2O + NADP+ <-> H+ + L-2-Amino-6-oxopimelate + NADPH + Ammonium | cytosol | 1.4.1.16 | 1161392.3.569.peg | -
Dihydroneopterin triphosphate pyrophosphatase | 7,8-dihydroneopterin 3-triphosphate(4-) + H2O -> Dihydroneopterin monophosphate + H+ + Diphosphate | cytosol | 3.6.1.- | - | -
Dihydroneopterin monophosphate dephosphorylase | Dihydroneopterin monophosphate + H2O -> Dihydroneopterin + phosphate | cytosol | 3.6.1.- | - | -
5-Formethyltetrahydrofolate Cyclo-Ligase | 5-formyltetrahydrofolate(2-) + ATP -> ADP + 5,10-Methenyltetrahydrofolate + phosphate | cytosol | 6.3.3.2 | NN54_RS04190 | -
Methylenetetrahydrofolate Dehydrogenase (NADP) | 5,10-Methylenetetrahydrofolate + NADP+ <-> 5,10-Methenyltetrahydrofolate + NADPH | cytosol | 1.5.1.5 | NN54_RS04790 and NN54_RS04790 | -
methylenetetrahydrofolate reductase NADPH2 | 5-Methyltetrahydrofolate + NADP+ <-> 2 H+ + 5,10-Methylenetetrahydrofolate + NADPH | cytosol | 1.5.1.20 | NN54_RS00180 | -
GTP 7, 8-8, 9-Dihydrolase | GTP + H2O -> Formamidopyrimidine nucleoside triphosphate | cytosol | 3.5.4.16 | NN54_RS10470 | -
Formamidopyrimidine Nucleoside Triphosphate 7, 8-8, 9-Dihydrolase | Formamidopyrimidine nucleoside triphosphate + H2O -> 2,5-Diaminopyrimidine nucleoside triphosphate + Formate + H+ | cytosol | 3.5.4.16 | NN54_RS10470 | -
GTP 7, 8-8, 9-Dihydrolase | 2,5-Diaminopyrimidine nucleoside triphosphate -> 2,5-Diamino-6-(5-triphosphoryl-3,4-trihydroxy-2-oxopentyl)- amino-4-oxopyrimidine | cytosol | 3.5.4.16 | NN54_RS10470 | -
2-Amino-4-Hydroxy-6- (Erythro-1, 2, 3-Trihydroxypropyl) Dihydropteridine Triphosphate 7, 8-8, 9-Dihydrolase | 7,8-dihydroneopterin 3-triphosphate(4-) + H2O -> 2,5-Diamino-6-(5-triphosphoryl-3,4-trihydroxy-2-oxopentyl)- amino-4-oxopyrimidine | cytosol | 3.5.4.16 | NN54_RS10470 | -

Genes: 1161392.3.1439.peg, 1161392.3.1440_22.peg, 1161392.3.1441_21.peg, NN54_RS08880, 1161392.3.569.peg, NN54_RS03205, 1161392.3.594_12.peg, 1161392.3.2317_11_19.peg, 1161392.3.2550_7.peg, NN54_RS13880, 1161392.3.2551.peg, NN54_RS12535, NN54_RS04190, NN54_RS10790, 1161392.3.2549.peg, NN54_RS00180, NN54_RS04790, NN54_RS10470

Subsystem: Folate metabolism